A KEGG organism pathway
Organism: Corynebacterium glutamicum R (Prokaryotes > Bacteria > Actinomycetota > Corynebacterium)
The steps and any description are KEGG's general ones. This genome's genes are matched to them by orthology.

Reaction sequence 1 (genes listed for only part of it)
1. GTP => 2,5-Diamino-6-(5-phospho-D-ribosylamino)pyrimidin-4(3H)-one. GTP + 4 H2O <=> Formate + 2,5-Diamino-6-(5-phospho-D-ribosylamino)pyrimidin-4(3H)-one + 2 Orthophosphate (R00425, EC 3.5.4.25). Catalysed by 3,4-dihydroxy 2-butanone 4-phosphate synthase / GTP cyclohydrolase II: cgR_1643.
2. 2,5-Diamino-6-(5-phospho-D-ribosylamino)pyrimidin-4(3H)-one => 5-Amino-6-(5'-phosphoribosylamino)uracil. 2,5-Diamino-6-(5-phospho-D-ribosylamino)pyrimidin-4(3H)-one + H2O <=> 5-Amino-6-(5'-phosphoribosylamino)uracil + Ammonia (R03459, EC 3.5.4.26). Catalysed by diaminohydroxyphosphoribosylaminopyrimidine deaminase / 5-amino-6-(5-phosphoribosylamino)uracil reductase: cgR_1645.
3. 5-Amino-6-(5'-phosphoribosylamino)uracil => 5-Amino-6-(5'-phospho-D-ribitylamino)uracil. 5-Amino-6-(5'-phospho-D-ribitylamino)uracil + NADP+ <=> 5-Amino-6-(5'-phosphoribosylamino)uracil + NADPH + H+ (R03458, EC 1.1.1.193). Catalysed by diaminohydroxyphosphoribosylaminopyrimidine deaminase / 5-amino-6-(5-phosphoribosylamino)uracil reductase: cgR_1645.
4. 5-Amino-6-(5'-phospho-D-ribitylamino)uracil => 5-Amino-6-(1-D-ribitylamino)uracil. Reaction R07280. No gene is listed for this step.
5. New starting compound: D-Ribulose 5-phosphate => L-3,4-Dihydroxybutan-2-one 4-phosphate. D-Ribulose 5-phosphate <=> L-3,4-Dihydroxybutan-2-one 4-phosphate + Formate (R07281, EC 4.1.99.12). Catalysed by 3,4-dihydroxy 2-butanone 4-phosphate synthase / GTP cyclohydrolase II: cgR_1643.
6. 5-Amino-6-(1-D-ribitylamino)uracil + L-3,4-Dihydroxybutan-2-one 4-phosphate => 6,7-Dimethyl-8-(D-ribityl)lumazine. 5-Amino-6-(1-D-ribitylamino)uracil + L-3,4-Dihydroxybutan-2-one 4-phosphate <=> 6,7-Dimethyl-8-(D-ribityl)lumazine + 2 H2O + Orthophosphate (R04457, EC 2.5.1.78). Catalysed by 6,7-dimethyl-8-ribityllumazine synthase: cgR_1642.
7. 6,7-Dimethyl-8-(D-ribityl)lumazine => Riboflavin. 2 6,7-Dimethyl-8-(D-ribityl)lumazine <=> Riboflavin + 5-Amino-6-(1-D-ribitylamino)uracil (R00066, EC 2.5.1.9). Catalysed by riboflavin synthase: cgR_1644.
8. Riboflavin => FMN. ATP + Riboflavin <=> ADP + FMN (R00549, EC 2.7.1.26). Catalysed by riboflavin kinase / FMN adenylyltransferase: cgR_1807.
9. FMN => FAD. ATP + FMN <=> Diphosphate + FAD (R00161, EC 2.7.7.2). Catalysed by riboflavin kinase / FMN adenylyltransferase: cgR_1807.

Further reactions
- FMN => Reduced FMN. Reduced FMN + NADP+ <=> FMN + NADPH + H+ (R05706, EC 1.5.1.38). Catalysed by FMN reductase: cgR_1691.
- Prenol => Dimethylallyl phosphate. Prenol + ATP <=> Dimethylallyl phosphate + ADP (R12897, EC 2.7.1.-). Catalysed by hydroxyethylthiazole kinase: cgR_1525.

This pathway is Riboflavin metabolism - Corynebacterium glutamicum R.
KEGG pathway cgt00740
Class: Metabolism > Metabolism of cofactors and vitamins
